Lactobacillus delbrueckii subsp. bulgaricus 2038 (Tjmoutinho/Lactobacillus): Exchange and demand reactions
Organism: Lactobacillus delbrueckii subsp. bulgaricus 2038
91 reactions.

Boundary reactions, extracellular, both ways: L-methionine R-oxide; Pb; Glycine; H+; L-alanylglycine; ala-L-Thr-L; ala-L-glu-L; Salicin; Cd2+; GLUM; D-Fructose; H2O; Cu2+; D-Mannitol; Cys-Gly; NH3; L-Arginine; Ornithine; Maltose; Glycerol; Gly-Met; Phosphate; L-Methionine; Zn2+; ala-L-asp-L; Sucrose; Dulcose; Gly-Phe; D-Serine; L-Serine; D-Methionine; N-Acetyl-D-glucosamine; Butyro-betaine; Gly-Cys; Ursin; XAN; Gly-Gln; Riboflavin; Sorbitol; D-Alanine; Mg; D-Mannose; BET; Gly-Tyr; fe3; Na+; Co2+; ARSENOBETAINE; L-Methionine S-oxide; Hg2+; Ala-Leu; gly-asp-L; D-Glucose; TRHL; HYXN; crotonobetaine; gly-pro-L; Gly-Leu; BIOT; O2; gly-glu-L; Ala-Gln; Uracil; L-Glutamine; met-L-ala-L; gly-asn-L; K+; Ala-His; Thiamin; CELB; CO2; Ca2+; ocdca; Cl-; L-Lysine; Folate; Heme; Mn2+; Spermidine; L-Tryptophan; L-Valine; meso-2,6-Diaminopimelate; Dephospho-CoA; L-Isoleucine; Sulfate; NADP; Putrescine; Menaquinone 7; CoA; Guanosine.

Boundary reactions, cytosol, both ways: Biomass.